One subsystem of v4.1.2 (Halion1/dFBA-Y.lipo), a genome-scale metabolic model of Yarrowia lipolytica: 15 reactions and 23 genes.

1. alcohol dehydrogenase (glycerol, NADP), EC 1.1.1.-, 1.1.1.21
   D-glyceraldehyde + H+ + NADPH -> glycerol + NADP(+)  (cytoplasm)
   Genes: YALI0A15906g or YALI0B07117g or YALI0B21780g or YALI0C09119g or YALI0C13508g or YALI0D04092g or YALI0D07634g or YALI0E18348g or YALI0F06974g or YALI0F18590g
   Evidence: PMID 12210903
   Note: Reaction included due to bidirectional BLAST with S. cerevisiae gene, added by getModelFromHomology

2. aldehyde dehydrogenase (2-methylbutanol, NADP), EC 1.1.1.-, 1.1.1.2
   2-methylbutanal + H+ + NADPH -> 2-methylbutanol + NADP(+)  (cytoplasm)
   Genes: YALI0A15906g or YALI0B07117g or YALI0B21780g or YALI0C09119g or YALI0C13508g or YALI0D04092g or YALI0E18348g or YALI0F06974g or YALI0F18590g
   Evidence: PMID 12210903, 12423374
   Note: Reaction included due to bidirectional BLAST with S. cerevisiae gene, added by getModelFromHomology

3. arabinose reductase, EC 1.1.1.-, 1.1.1.21
   H+ + NADPH + L-arabinose -> NADP(+) + L-arabinitol  (cytoplasm)
   Genes: YALI0D07634g
   Note: Reaction included due to bidirectional BLAST with S. cerevisiae gene, added by getModelFromHomology

4. D-sorbitol dehydrogenase (D-fructose producing), EC 1.1.1.14
   D-glucitol + NAD -> D-fructose + H+ + NADH  (cytoplasm)
   Genes: YALI0E12463g
   Note: Reaction included due to orthology and bidirectional BLAST with S. cerevisiae gene, added by getModelFromHomology

5. L-lactaldehyde:NADP+ 1-oxidoreductase, EC 1.1.1.-, 1.1.1.21, 1.1.1.265, 1.1.1.283
   H+ + methylglyoxal + NADPH -> (S)-lactaldehyde + NADP(+)  (cytoplasm)
   Genes: YALI0B08052g or YALI0C20251g or YALI0D07062g or YALI0D07634g or YALI0D08778g or YALI0D11616g or YALI0D12386g or YALI0F09097g or YALI0F24937g
   Evidence: PMID 12722185

6. L-sorbitol dehydrogenase (L-sorbose-producing), EC 1.1.1.14
   L-glucitol + NAD -> H+ + L-sorbose + NADH  (cytoplasm)
   Genes: YALI0E12463g
   Note: Reaction included due to orthology and bidirectional BLAST with S. cerevisiae gene, added by getModelFromHomology

7. ribulose 5-phosphate 3-epimerase, EC 5.1.3.1
   D-ribulose 5-phosphate <-> D-xylulose 5-phosphate  (cytoplasm)
   Genes: YALI0C11880g
   Evidence: PMID 9032985
   Note: Reaction included due to orthology and bidirectional BLAST with S. cerevisiae gene, added by getModelFromHomology

8. UTP-glucose-1-phosphate uridylyltransferase, EC 2.7.7.9
   D-glucose 1-phosphate + H+ + UTP <-> diphosphate + UDP-D-glucose  (cytoplasm)
   Genes: YALI0A02310g
   Evidence: PMID 7588797
   Note: Reaction included due to orthology and bidirectional BLAST with S. cerevisiae gene, added by getModelFromHomology

9. UDP-glucose:NAD+ 6-oxidoreductase, EC 1.1.1.22
   H2O + 2 NAD + UDP-D-glucose <-> 3 H+ + 2 NADH + UDP-D-glucuronate  (cytoplasm)
   Genes: YALI0D02321g
   Note: Reaction curated by previous model reconstruction (iNL895, iYL619_PCP, etc.)

10. xylose reductase, EC 1.1.1.-, 1.1.1.21
   H+ + NADPH + D-xylose -> NADP(+) + xylitol  (cytoplasm)
   Genes: YALI0D07634g
   Note: Reaction included due to bidirectional BLAST with S. cerevisiae gene, added by getModelFromHomology

11. xylitol dehydrogenase (D-xyulose-forming), EC 1.1.1.9
   NAD + xylitol -> D-xylulose + H+ + NADH  (cytoplasm)
   Genes: YALI0E12463g
   Note: Reaction included due to orthology and bidirectional BLAST with S. cerevisiae gene, added by getModelFromHomology

12. xylulokinase, EC 2.7.1.17
   ATP + D-xylulose -> ADP + D-xylulose 5-phosphate + H+  (cytoplasm)
   Genes: YALI0F10923g
   Note: Reaction included due to orthology and bidirectional BLAST with S. cerevisiae gene, added by getModelFromHomology

13. arabinitol dehydrogenase, EC 1.1.1.11
   D-xylulose + H+ + NADH <-> NAD + D-arabinitol  (cytoplasm)
   Note: Manual curation from iYali4

14. erythrose kinase
   ADP + D-erythrose 4-phosphate <-> ATP + erythrose  (cytoplasm)
   Note: Manual curation from iYali4

15. erythrose reductase, EC 1.1.1.21
   H+ + NADH + erythrose <-> NAD + erythritol  (cytoplasm)
   Genes: YALI0D07634g or YALI0F18590g or YALI0C13508g
   Note: Manual curation from iYali4

Subsystem: Pentose and glucuronate interconversions